1249654.3 (emmamglass/PATHGENN): Glycolysis / Gluconeogenesis
Organism: Ehrlichia chaffeensis str. Osceola
13 reactions and 14 genes.
The model file names no subsystems; reactions are grouped by the subsystem or pathway that their identifiers have in BiGG, VMH, KEGG or MetaCyc, so a group may be only a fragment of its pathway.
Identifiers like ech:ECH_0992 are KEGG genes, often of other species, which seem to stand in for this genome's matching genes.

1. Enzyme N6-(Dihydrolipoyl)Lysine:Nad+ Oxidoreductase; Dihydrolipoyl Dehydrogenase, EC 1.8.1.4
   Dihydrolipoamide-E + NAD <=> Enzyme N6-(lipoyl)lysine + NADH + H+  (cytosol)
   Genes: ech:ECH_0992 or ech:ECH_0509

2. 2-Phospho-D-glycerate 2,3-phosphomutase, EC 5.4.2.1, 5.4.2.11, 5.4.2.12
   3-Phosphoglycerate <=> 2-Phospho-D-glycerate  (cytosol)
   Genes: ech:ECH_0505

3. 14-3-2-protein, EC 4.2.1.11
   2-Phospho-D-glycerate <=> H2O + Phosphoenolpyruvate  (cytosol)
   Genes: ech:ECH_0544

4. 3-PGK, EC 2.7.2.3
   ATP + 3-Phosphoglycerate <=> 1,3-Bisphospho-D-glycerate + ADP  (cytosol)
   Genes: echa:ECHHL_1004

5. 3-phosphoglyceraldehyde dehydrogenase, EC 1.2.1.12, 1.2.1.59
   NAD + Phosphate + Glyceraldehyde3-phosphate <=> NADH + H+ + 1,3-Bisphospho-D-glycerate  (cytosol)
   Genes: echa:ECHHL_0021

6. D-fructose 1,6-diphosphatase, EC 3.1.3.11
   1,6-di-O-phosphonato-beta-D-fructofuranose + H2O <=> Phosphate + 6-O-phosphonato-beta-D-fructofuranose  (cytosol)
   Genes: ech:ECH_0356

7. 1,6-Diphosphofructose aldolase, EC 4.1.2.13
   1,6-di-O-phosphonato-beta-D-fructofuranose <=> Glycerone-phosphate + Glyceraldehyde3-phosphate  (cytosol)
   Genes: ech:ECH_0097

8. Triosephosphate Isomerase, EC 5.3.1.1
   Glyceraldehyde3-phosphate <=> Glycerone-phosphate  (cytosol)
   Genes: ech:ECH_0646

9. Phosphoglucomutase, EC 5.4.2.2, 5.4.2.5
   Glucose-1-phosphate <=> D-glucose-6-phosphate  (cytosol)
   Genes: scou:SCORR_v1c07590

10. DIHYDLIPACETRANS-RXN, EC 2.3.1.12
   Acetyl-CoA + Dihydrolipoamide <=> CoA + S-Acetyldihydrolipoamide  (cytosol)
   Genes: echa:ECHHL_0966

11. 2-(alpha-Hydroxyethyl)thiamine diphosphate:lipoamide, EC 1.2.4.1
   Lipoamide + 2-Hydroxyethyl-ThPP <=> TPP + S-Acetyldihydrolipoamide  (cytosol)
   Genes: ech:ECH_0220 or ech:ECH_0149

12. pyruvate dehydrogenase E1 component alpha subunit, EC 1.2.4.1, 2.2.1.6, 4.1.1.1
   Pyruvate + TPP + H+ => 2-Hydroxyethyl-ThPP + CO2  (cytosol)
   Genes: ech:ECH_0220 or ech:ECH_0149

13. ALCOHOL-DEHYDROG-RXN, EC 1.1.1.1, 1.1.1.71
   Ethanol + NAD <=> NADH + H+ + Acetaldehyde  (cytosol)
   Genes: myt:MYE_00095

Genes: ech:ECH_0992, ech:ECH_0509, ech:ECH_0505, ech:ECH_0646, echa:ECHHL_1004, ech:ECH_0356, ech:ECH_0097, ech:ECH_0220, ech:ECH_0149, echa:ECHHL_0021, scou:SCORR_v1c07590, echa:ECHHL_0966, ech:ECH_0544, myt:MYE_00095